One subsystem of Model Exported from COBRA Toolbox (emilpaulitz/PCM), a genome-scale metabolic model of an organism or community that the file does not name: 41 reactions and 82 genes.

1. 1-(5'-phosphoribosyl)-5-amino-4-(N-succinocarboxamide)-imidazole AMP-lyase, EC 4.3.2.2
   (2S)-2-[5-amino-1-(5-O-phosphonato-beta-D-ribosyl)imidazole-4-carboxamido]succinate → Fumarate + 5-amino-1-(5-phospho-D-ribosyl)imidazole-4-carboxamide  (chloroplast)
   Genes: LOC107797212

2. ATP:dAMP phosphotransferase, EC 2.7.4.3
   Adenosine 5-triphosphate + dAMP ⇌ Adenosine 5-diphosphate + dADP  (chloroplast)
   Genes: LOC107770764 or LOC107778794

3. ATP:AMP phosphotransferase, EC 2.7.4.3
   Adenosine 5-triphosphate + Adenosine 5-monophosphate ⇌ 2 Adenosine 5-diphosphate  (chloroplast)
   Genes: LOC107770764 or LOC107778794

4. ATP:nucleoside-diphosphate phosphotransferase, EC 2.7.4.6
   Adenosine 5-triphosphate + H+, proton + NDP ⇌ Adenosine 5-diphosphate + Nucleoside triphosphate  (chloroplast)
   Genes: LOC107825581 or LOC107829496 or lcl_NW_015908343.1_prot_XP_016458444.1_52072

5. ATP:IDP phosphotransferase, EC 2.7.4.6
   Adenosine 5-triphosphate + H+, proton + IDP ⇌ Adenosine 5-diphosphate + ITP  (chloroplast)
   Genes: LOC107825581 or LOC107829496 or lcl_NW_015908343.1_prot_XP_016458444.1_52072

6. ATP:dIDP phosphotransferase, EC 2.7.4.6
   Adenosine 5-triphosphate + H+, proton + dIDP ⇌ Adenosine 5-diphosphate + dITP  (chloroplast)
   Genes: LOC107825581 or LOC107829496 or lcl_NW_015908343.1_prot_XP_016458444.1_52072

7. ATP:GMP phosphotransferase, EC 2.7.4.8
   Adenosine 5-triphosphate + GMP ⇌ Adenosine 5-diphosphate + Guanosine diphosphate + 2 H+, proton  (chloroplast)
   Note: Imported from aragem model, gpr from Uniprot

8. 1-(5-phospho-D-ribosyl)-5-amino-4-imidazolecarboxylate carboxy-lyase, EC 4.1.1.21
   H+, proton + 5-amino-1-(5-phosphonato-D-ribosyl)imidazolium-4-carboxylate ⇌ CO2, carbon dioxide + 5-Aminoimidazole ribonucleotide  (chloroplast)
   Genes: LOC107826110 or lcl_NW_015791699.1_prot_XP_016508547.1_2088

9. ATP:dGDP phosphotransferase, EC 2.7.4.6
   Adenosine 5-triphosphate + H+, proton + dGDP → Adenosine 5-diphosphate + dGTP  (chloroplast)
   Genes: LOC107825581 or LOC107829496 or lcl_NW_015908343.1_prot_XP_016458444.1_52072

10. xanthine:NAD+ oxidoreductase, EC 1.17.1.4
   H2O, water + Nicotinamide adenine dinucleotide + Xanthine ⇌ Nicotinamide adenine dinucleotide - reduced + H+, proton + Urate  (chloroplast)
   Genes: lcl_NW_015876049.1_prot_XP_016435976.1_31884 or lcl_NW_015876049.1_prot_XP_016435977.1_31885 or lcl_NW_015925312.1_prot_XP_016473563.1_65678 or lcl_NW_015925312.1_prot_XP_016473564.1_65679 or lcl_NW_015925312.1_prot_XP_016473565.1_65680
   Note: Imported from aragem model, gpr from Uniprot

11. D-Ribose 1,5-phosphomutase, EC 5.4.2.2
   alpha-D-Ribose 1-phosphate ⇌ 2 H+, proton + D-Ribose 5-phosphate  (chloroplast)
   Genes: LOC107761864 or LOC107782098 or lcl_NW_015874859.1_prot_XP_016435641.1_31580 or lcl_NW_015908324.1_prot_XP_016458416.1_52050 or lcl_NW_015908324.1_prot_XP_016458417.1_52047 or lcl_NW_015908324.1_prot_XP_016458418.1_52049 or lcl_NW_015908324.1_prot_XP_016458419.1_52046 or lcl_NW_015908324.1_prot_XP_016458420.1_52048

12. IMP:NAD+ oxidoreductase, EC 1.1.1.205
   H2O, water + Nicotinamide adenine dinucleotide + H+, proton + Inosine 5-Monophosphate ⇌ Nicotinamide adenine dinucleotide - reduced + Xanthosine 5'-phosphate  (chloroplast)
   Note: Evidence and GPR from Uniprot or BRENDA

13. xanthosine-5'-phosphate:L-glutamine amido-ligase (AMP-forming), EC 6.3.5.2
   H2O, water + Adenosine 5-triphosphate + Glutamine + Xanthosine 5'-phosphate → Diphosphate, Pyrophosphate + Adenosine 5-monophosphate + Glutamate + 2 H+, proton + GMP  (chloroplast)
   Genes: lcl_NW_015903755.1_prot_XP_016453892.1_47976 or lcl_NW_015922437.1_prot_XP_016471207.1_63575
   Note: Evidence and GPR from Uniprot or BRENDA

14. adenosine 5'-monophosphate phosphohydrolase, EC 3.1.3.5
   H2O, water + Adenosine 5-monophosphate → Orthophosphate + Adenosine  (chloroplast)
   Genes: lcl_NW_015848363.1_prot_XP_016510350.1_23196 or lcl_NW_015848363.1_prot_XP_016510351.1_23195 or lcl_NW_015946014.1_prot_XP_016488310.1_78956 or lcl_NW_015946014.1_prot_XP_016488311.1_78957
   Note: Evidence and GPR from Uniprot or BRENDA

15. adenosine aminohydrolase, EC 3.5.4.4
   H2O, water + H+, proton + Adenosine → Ammonia + Inosine  (chloroplast)
   Genes: Potri.011G000100
   Note: Evidence and GPR from Uniprot or BRENDA

16. inosine:phosphate alpha-D-ribosyltransferase, EC 2.4.2.1
   Orthophosphate + 2 H+, proton + Inosine → alpha-D-Ribose 1-phosphate + Hypoxanthine  (chloroplast)
   Genes: Potri.001G272700 or Potri.015G038800 or Potri.006G095000 or Potri.005G239900 or Potri.003G126800 or Potri.012G047600 or Potri.001G464400 or Potri.002G167800 or Potri.016G107300 or Potri.009G040200 or Potri.001G104600 or Potri.003G125400 or Potri.016G109300 or Potri.001G272800 or Potri.001G106100 or Potri.011G162500 or Potri.016G033200 or Potri.001G246900 or Potri.009G067200 or Potri.014G094900 or Potri.002G021800 or Potri.009G067100 or Potri.006G035400
   Note: Evidence and GPR from Uniprot or BRENDA

17. adenosine:phosphate alpha-D-ribosyltransferase, EC 2.4.2.1
   Orthophosphate + 2 H+, proton + Adenosine ⇌ Adenine + alpha-D-Ribose 1-phosphate  (chloroplast)
   Genes: Potri.001G272700 or Potri.015G038800 or Potri.006G095000 or Potri.005G239900 or Potri.003G126800 or Potri.012G047600 or Potri.001G464400 or Potri.002G167800 or Potri.016G107300 or Potri.009G040200 or Potri.001G104600 or Potri.003G125400 or Potri.016G109300 or Potri.001G272800 or Potri.001G106100 or Potri.011G162500 or Potri.016G033200 or Potri.001G246900 or Potri.009G067200 or Potri.014G094900 or Potri.002G021800 or Potri.009G067100 or Potri.006G035400
   Note: Evidence and GPR from Uniprot or BRENDA

18. inosine ribohydrolase, EC 3.2.2.1, 3.2.2.2
   H2O, water + Inosine → D-Ribose + Hypoxanthine  (chloroplast)
   Genes: Potri.007G144600 or Potri.013G028500 or Potri.010G027000 or Potri.008G197400 or Potri.008G197500
   Note: Evidence and GPR from Uniprot or BRENDA

19. AMP aminohydrolase, EC 3.5.4.17, 3.5.4.6
   H2O, water + Adenosine 5-monophosphate + H+, proton → Ammonia + Inosine 5-Monophosphate  (chloroplast)
   Genes: Potri.006G102000 or Potri.016G119300 or Potri.010G034800
   Note: Evidence and GPR from Uniprot or BRENDA

20. IMP 1,2-hydrolase (decyclizing), EC 3.5.4.10
   H2O, water + Inosine 5-Monophosphate ⇌ 5-Formamidoimidazole-4-carboxamide ribotide  (chloroplast)
   Genes: LOC107797674 or LOC107826698 or lcl_NW_015845065.1_prot_XP_016509202.1_22154 or lcl_NW_015928517.1_prot_XP_016476066.1_67935

21. IMP_L-Aspartate ligase, EC 6.3.4.4
   Guanosine triphosphate + Aspartate + Inosine 5-Monophosphate → Orthophosphate + Guanosine diphosphate + 2 H+, proton + adenylo-succinate  (chloroplast)
   Genes: LOC107762705 or LOC107766315 or LOC107788158 or LOC107819886 or lcl_NW_015877785.1_prot_XP_016436570.1_32416 or lcl_NW_015915514.1_prot_XP_016465296.1_58263
   KEGG R01135

22. (S)-ureidoglycolate amidohydrolase (decarboxylating), EC 3.5.1.116
   H2O, water + 2 H+, proton + (S)-Ureidoglycolate → CO2, carbon dioxide + 2 Ammonia + Glyoxylate  (chloroplast)
   Genes: Potri.010G076100
   Note: Evidence and GPR from Uniprot or BRENDA

23. guanosine:phosphate alpha-D-ribosyltransferase, EC 2.4.2.1, 2.4.2.15
   Orthophosphate + 2 H+, proton + Guanosine → alpha-D-Ribose 1-phosphate + Guanine  (chloroplast)
   Genes: Potri.001G272700 or Potri.015G038800 or Potri.006G095000 or Potri.005G239900 or Potri.003G126800 or Potri.012G047600 or Potri.001G464400 or Potri.002G167800 or Potri.016G107300 or Potri.009G040200 or Potri.001G104600 or Potri.003G125400 or Potri.016G109300 or Potri.001G272800 or Potri.001G106100 or Potri.011G162500 or Potri.016G033200 or Potri.001G246900 or Potri.009G067200 or Potri.014G094900 or Potri.002G021800 or Potri.009G067100 or Potri.006G035400
   Note: Evidence and GPR from Uniprot or BRENDA

24. allantoate amidinohydrolase (decarboxylating), EC 3.5.3.9
   H2O, water + H+, proton + Allantoate → CO2, carbon dioxide + Ammonia + (S)-Ureidoglycine  (chloroplast)
   Genes: Potri.001G160100
   Note: Evidence and GPR from Uniprot or BRENDA

25. ureidoglycine aminohydrolase;, EC 3.5.3.26
   H2O, water + H+, proton + (S)-Ureidoglycine → Ammonia + (S)-Ureidoglycolate  (chloroplast)
   Genes: Potri.001G150800 or Potri.003G083600
   Note: Evidence and GPR from Uniprot or BRENDA

26. (S)-ureidoglycolate urea-lyase (glyoxylate-forming), EC 4.3.2.3
   (S)-Ureidoglycolate → Glyoxylate + Urea  (chloroplast)
   Genes: lcl_NW_015939423.1_prot_XP_016484018.1_75073
   Note: Evidence and GPR from Uniprot or BRENDA

27. ATP:guanosine 5'-phosphotransferase, EC 2.7.1.73
   Adenosine 5-triphosphate + H+, proton + Guanosine → Adenosine 5-diphosphate + GMP  (chloroplast)
   Note: Evidence and GPR from Uniprot or BRENDA

28. guanosine 5'-monophosphate phosphohydrolase, EC 3.1.3.5
   H2O, water + GMP → Orthophosphate + 2 H+, proton + Guanosine  (chloroplast)
   Genes: lcl_NW_015848363.1_prot_XP_016510350.1_23196 or lcl_NW_015848363.1_prot_XP_016510351.1_23195 or lcl_NW_015946014.1_prot_XP_016488310.1_78956 or lcl_NW_015946014.1_prot_XP_016488311.1_78957
   Note: Evidence and GPR from Uniprot or BRENDA

29. N6-(1,2-dicarboxyethyl)AMP AMP-lyase (fumarate-forming), EC 4.3.2.2
   adenylo-succinate → Adenosine 5-monophosphate + Fumarate  (chloroplast)
   Genes: LOC107797212

30. ATP:GDP phosphotransferase, EC 2.7.4.6
   Adenosine 5-triphosphate + Guanosine diphosphate → Adenosine 5-diphosphate + Guanosine triphosphate  (chloroplast)
   Genes: LOC107825581 or LOC107829496 or lcl_NW_015908343.1_prot_XP_016458444.1_52072

31. GTP phosphohydrolase, EC 3.6.1.5, 3.6.5.1, 3.6.5.2, 3.6.5.3
   H2O, water + Guanosine triphosphate → Orthophosphate + Guanosine diphosphate + H+, proton  (chloroplast)
   Genes: lcl_NW_015824765.1_prot_XP_016502071.1_15750
   Note: Imported from aragem model, gpr from Uniprot

32. inosine 5'-monophosphate phosphohydrolase, EC 3.1.3.5, 3.1.3.99
   H2O, water + Inosine 5-Monophosphate → Orthophosphate + Inosine  (chloroplast)
   Genes: lcl_NW_015848363.1_prot_XP_016510350.1_23196 or lcl_NW_015848363.1_prot_XP_016510351.1_23195 or lcl_NW_015946014.1_prot_XP_016488310.1_78956 or lcl_NW_015946014.1_prot_XP_016488311.1_78957
   Note: Evidence and GPR from Uniprot or BRENDA

33. 5-phosphoribosylamine:diphosphate phospho-alpha-D-ribosyltransferase (glutamate-amidating), EC 2.4.2.14
   Diphosphate, Pyrophosphate + Glutamate + 5-phospho-beta-D-ribosylaminium ⇌ H2O, water + Glutamine + 5-Phosphoribosyl 1-pyrophosphate  (chloroplast)
   Genes: LOC107766358 or LOC107782151 or LOC107793733

34. ATP pyrophosphohydrolase
   H2O, water + Adenosine 5-triphosphate → Diphosphate, Pyrophosphate + Adenosine 5-monophosphate + H+, proton  (chloroplast)

35. ADP-ribose ribophosphohydrolase, EC 3.6.1.13, 3.6.1.21, 3.6.1.53
   H2O, water + ADP-ribose → Adenosine 5-monophosphate + 4 H+, proton + D-Ribose 5-phosphate  (chloroplast)
   Genes: LOC107800527 or LOC107828096
   Note: Imported from aragem model, gpr from Uniprot

36. rxn01375, EC 3.6.1.21
   H2O, water + ADP-ribose → Adenosine 5-monophosphate + 2 H+, proton + alpha-D-Ribose 1-phosphate  (chloroplast)
   Genes: LOC107800527 or LOC107828096
   Note: Imported from aragem model, gpr from Uniprot

37. xanthosine 5'-phosphate phosphohydrolase, EC 3.1.3.5
   H2O, water + Xanthosine 5'-phosphate → Orthophosphate + 2 H+, proton + Xanthosine  (chloroplast)
   Genes: lcl_NW_015848363.1_prot_XP_016510350.1_23196 or lcl_NW_015848363.1_prot_XP_016510351.1_23195 or lcl_NW_015946014.1_prot_XP_016488310.1_78956 or lcl_NW_015946014.1_prot_XP_016488311.1_78957
   Note: Evidence and GPR from Uniprot or BRENDA

38. (S)-allantoin amidohydrolase, EC 3.5.2.5
   H2O, water + (S)-Allantoin → Allantoate  (chloroplast)
   Genes: Potri.004G041800 or Potri.011G051100
   Note: Evidence and GPR from Uniprot or BRENDA

39. allantoate amidinohydrolase, EC 3.5.3.4
   H2O, water + Allantoate → Urea + (S)-Ureidoglycolate  (chloroplast)
   Note: Evidence and GPR from Uniprot or BRENDA

40. xanthosine-5'-phosphate:ammonia ligase (AMP-forming), EC 6.3.5.2
   Adenosine 5-triphosphate + Ammonia + Xanthosine 5'-phosphate → Diphosphate, Pyrophosphate + Adenosine 5-monophosphate + 2 H+, proton + GMP  (chloroplast)
   Note: Evidence and GPR from Uniprot or BRENDA

41. ATP:dADP phosphotransferase, EC 2.7.4.6
   Adenosine 5-triphosphate + dADP → Adenosine 5-diphosphate + dATP  (chloroplast)
   Genes: LOC107825581 or LOC107829496 or lcl_NW_015908343.1_prot_XP_016458444.1_52072

Subsystem: Purine metabolism